One subsystem of AGORA2 Bacillus cereus BAG3O 2, a genome-scale metabolic model of Bacillus cereus BAG3O 2, version 2.01: 13 reactions and 20 genes.

reaction | equation | compartment | EC | gene rule | PMID
3,4-Dihydroxy-2-butanone-4-phosphate synthase | D-ribulose 5-phosphate(2-) -> 3,4-dihydroxy-2-butanone 4-phosphate + Formate + H+ | cytosol | 4.1.99.12 | 1053182.3.1414_6.peg | -
riboflavin synthase | 4-(1-D-Ribitylamino)-5-aminouracil + 3,4-dihydroxy-2-butanone 4-phosphate -> 6,7-Dimethyl-8-(1-D-ribityl)lumazine + 2 H2O + phosphate | cytosol | 2.5.1.9 | 1053182.3.1413_8.peg | -
riboflavin synthase | 2 6,7-Dimethyl-8-(1-D-ribityl)lumazine -> 4-(1-D-Ribitylamino)-5-aminouracil + Riboflavin | cytosol | 2.5.1.9 | 1053182.3.1415_10.peg | -
Riboflavin Kinase | ATP + Riboflavin -> ADP + FMN + H+ | cytosol | 2.7.1.26 | 1053182.3.1721_17_19.peg | -
FMN Adenylyltransferase | ATP + FMN + H+ -> FAD + Diphosphate | cytosol | 2.7.7.2 | 1053182.3.1721_17_19.peg | -
diaminohydroxyphosphoribosylaminopryrimidine deaminase (25drapp) | 2,5-Diamino-6-(ribosylamino)-4-(3H)-pyrimidinone 5-phosphate + H2O + H+ -> 5-Amino-6-(5-phosphoribosylamino)uracil + Ammonium | cytosol | 3.5.4.26 | 1053182.3."1416_2_5.peg or 1053182.3.2229_2_5".peg | -
5-amino-6-(5-phosphoribosylamino)uracil reductase | 5-Amino-6-(5-phosphoribosylamino)uracil + H+ + NADPH -> 5-Amino-6-(5-phosphoribitylamino)uracil + NADP+ | cytosol | 1.1.1.193 | 1053182.3."1416_2_5.peg or 1053182.3.2229_2_5".peg | -
pyrimidine phosphatase | 5-Amino-6-(5-phosphoribitylamino)uracil + H2O -> 4-(1-D-Ribitylamino)-5-aminouracil + phosphate | cytosol | 3.1.3.- | - | -
Ferroxidase | 4 Fe2+ + 4 H+ + O2 -> 4 Fe3+ + 2 H2O | cytosol | 1.16.3.1 | IE1_RS18200 or IE1_RS02490 | -
GTP cyclohydrolase II | GTP + 3 H2O -> 2,5-Diamino-6-hydroxy-4-(5-phosphoribosylamino)-pyrimidine + Formate + 2 H+ + Diphosphate | cytosol | 3.5.4.25 | 1053182.3."1414_6.peg or 1053182.3.2228".peg | -
diaminohydroxyphosphoribosylaminopyrimidine deaminase | 2,5-Diamino-6-hydroxy-4-(5-phosphoribosylamino)-pyrimidine + H2O + H+ -> 5-Amino-6-(5-phosphoribosylamino)uracil + Ammonium | cytosol | 3.5.4.26 | (IE1_RS11195 or IE1_RS07220) and (IE1_RS11195 or IE1_RS07220) | -
GTP diphosphokinase | ATP + GTP -> AMP + Guanosine 3-diphosphate 5-triphosphate + H+ | cytosol | 2.7.6.5 | IE1_RS05730 or (WP_000456230.1 or WP_001081490.1 or IE1_RS06045 or WP_001262811.1 or IE1_RS21805) | -
5-Nucleotidase (dTMP) | H2O + NMN -> phosphate + N-Ribosylnicotinamide | cytosol | 3.1.3.35, 3.1.3.5, 3.1.3.89 | IE1_RS07265 or IE1_RS12270 | -

Genes: 1053182.3."1416_2_5.peg, 1053182.3.2229_2_5".peg, 1053182.3.1414_6.peg, IE1_RS11195, IE1_RS07220, IE1_RS18200, IE1_RS02490, 1053182.3.1721_17_19.peg, 1053182.3."1414_6.peg, 1053182.3.2228".peg, IE1_RS05730, WP_000456230.1, WP_001081490.1, IE1_RS06045, WP_001262811.1, IE1_RS21805, IE1_RS07265, IE1_RS12270, 1053182.3.1413_8.peg, 1053182.3.1415_10.peg

Subsystem: Vitamin B2 metabolism